SRR9205791.asm1 (Gibbons-Lab/2021_microbiome_course_data): Terpenoid backbone biosynthesis
Organism: an organism or community that the file does not name
3 reactions and 3 genes.
The model file names no subsystems; reactions are grouped by the subsystem or pathway that their identifiers have in BiGG, VMH, KEGG or MetaCyc, so a group may be only a fragment of its pathway.

- Geranylgeranyl diphosphate + Isopentenyl diphosphate => All trans Pentaprenyl diphosphate + Diphosphate in the cytosol. Geranylgeranyltranstransferase (EC 2.5.1.81), encoded by k141_114_115 or k141_63_6. Rhea 25694, 25695; KEGG R07475; MetaNetX MNXR100137.
- Isopentenyl diphosphate + All trans Pentaprenyl diphosphate => All trans Hexaprenyl diphosphate + Diphosphate in the cytosol. Trans pentaprenyltranstransferase (EC 2.5.1.-), encoded by k141_63_6. Rhea 22632, 22633; KEGG R05613; MetaNetX MNXR103150.
- 2-C-methyl-D-erythritol 2,4-cyclodiphosphate + Nicotinamide adenine dinucleotide phosphate - reduced => 1-hydroxy-2-methyl-2-(E)-butenyl 4-diphosphate + H2O + Nicotinamide adenine dinucleotide phosphate in the cytosol. 2C-methyl-D-erythritol 2,4 cyclodiphosphate dehydratase, encoded by k141_41_2. MetaNetX MNXR101451.